# Cardiolipin Biosynthesis CL(22:6(4Z,7Z,10Z,13Z,16Z,19Z)/18:0/20:2(11Z,14Z)/20:5(5Z,8Z,11Z,14Z,17Z)) (SMP0319693)

Organism: Mus musculus
Category: Metabolite Pathway / Metabolic

## Summary
Cardiolipin (CL) is an important component of the inner mitochondrial membrane where it constitutes about 20% of the total lipid composition. It is essential for the optimal function of numerous enzymes that are involved in mitochondrial energy metabolism (Wikipedia). Cardiolipin biosynthesis occurs mainly in the mitochondria, but there also exists an alternative synthesis route for CDP-diacylglycerol that takes place in the endoplasmic reticulum. This second route may supplement this pathway. All membrane-localized enzymes are coloured dark green in the image. First, dihydroxyacetone phosphate (or glycerone phosphate) from glycolysis is used by the cytosolic enzyme glycerol-3-phosphate dehydrogenase [NAD(+)] to synthesize sn-glycerol 3-phosphate. Second, the mitochondrial outer membrane enzyme glycerol-3-phosphate acyltransferase esterifies an acyl-group to the sn-1 position of sn-glycerol 3-phosphate to form 1-acyl-sn-glycerol 3-phosphate (lysophosphatidic acid or LPA). Third, the enzyme 1-acyl-sn-glycerol-3-phosphate acyltransferase converts LPA into phosphatidic acid (PA or 1,2-diacyl-sn-glycerol 3-phosphate) by esterifying an acyl-group to the sn-2 position of the glycerol backbone. PA is then transferred to the inner mitochondrial membrane to continue cardiolipin synthesis. Fourth, magnesium-dependent phosphatidate cytidylyltransferase catalyzes the conversion of PA into CDP-diacylglycerol. Fifth, CDP-diacylglycerol--glycerol-3-phosphate 3-phosphatidyltransferase synthesizes phosphatidylglycerophosphate (PGP). Sixth, phosphatidylglycerophosphatase and protein-tyrosine phosphatase dephosphorylates PGP to form phosphatidylglycerol (PG). Last, cardiolipin synthase catalyzes the synthesis of cardiolipin by transferring a phosphatidyl group from a second CDP-diacylglycerol to PG. It requires a divalent metal cation cofactor.

## Reactions among these elements
1. Dihydroxyacetone phosphate + NADH => Glycerol 3-phosphate + NAD; catalyst: Glycerol-3-phosphate dehydrogenase [NAD(+)], cytoplasmic (Gpd1)
2. Docosahexaenoyl-CoA + Glycerol 3-phosphate => Coenzyme A + LysoPA(22:6(4Z,7Z,10Z,13Z,16Z,19Z)/0:0); catalyst: Glycerol-3-phosphate acyltransferase (Gpam)
3. LysoPA(22:6(4Z,7Z,10Z,13Z,16Z,19Z)/0:0) + Stearoyl-CoA => PA(22:6(4Z,7Z,10Z,13Z,16Z,19Z)/18:0) + Coenzyme A; catalyst: 1-Acyl-sn-glycerol-3-phosphate acyltransferase epsilon (Agpat5)
4. Cytidine triphosphate + PA(22:6(4Z,7Z,10Z,13Z,16Z,19Z)/18:0) => Pyrophosphate + CDP-DG(22:6(4Z,7Z,10Z,13Z,16Z,19Z)/18:0); catalyst: Phosphatidate cytidylyltransferase 2 (Cds2)
5. CDP-DG(22:6(4Z,7Z,10Z,13Z,16Z,19Z)/18:0) + Glycerol 3-phosphate => PGP(22:6(4Z,7Z,10Z,13Z,16Z,19Z)/18:0) + Cytidine monophosphate; catalyst: CDP-diacylglycerol--glycerol-3-phosphate 3-phosphatidyltransferase, mitochondrial (Pgs1)

## Proteins
Glycerol-3-phosphate dehydrogenase [NAD(+)], cytoplasmic (Gpd1, P13707); Glycerol-3-phosphate dehydrogenase [NAD(+)], cytoplasmic (Gpd1, Q5DTS5); 1-Acyl-sn-glycerol-3-phosphate acyltransferase epsilon (Agpat5, Q9D1E8); 1-acyl-sn-glycerol-3-phosphate acyltransferase epsilon (Agpat5, Q8CGN6); Phosphatidate cytidylyltransferase 2 (Cds2, Q99L43); Phosphatidate cytidylyltransferase 2 (Cds2, Q6NSU1); CDP-diacylglycerol--glycerol-3-phosphate 3-phosphatidyltransferase, mitochondrial (Pgs1, Q8BHF7); CDP-diacylglycerol--glycerol-3-phosphate 3-phosphatidyltransferase, mitochondrial (Pgs1, Q8R4R7); Phosphatidylglycerophosphatase and protein-tyrosine phosphatase 1 (Ptpmt1, Q66GT5); Phosphatidylglycerophosphatase and protein-tyrosine phosphatase 1 (Ptpmt1, Q9D622); Glycerol-3-phosphate acyltransferase; Cardiolipin synthase

## Genes in the diagram
Gpam, Crls1

## Metabolites
CDP-DG(22:6(4Z,7Z,10Z,13Z,16Z,19Z)/18:0); Coenzyme A; Cytidine monophosphate; Cytidine triphosphate; Dihydroxyacetone phosphate; Docosahexaenoyl-CoA; Glycerol 3-phosphate; Hydrogen Ion; LysoPA(22:6(4Z,7Z,10Z,13Z,16Z,19Z)/0:0); NAD; NADH; PA(22:6(4Z,7Z,10Z,13Z,16Z,19Z)/18:0); PG(16:0/16:0); PGP(22:6(4Z,7Z,10Z,13Z,16Z,19Z)/18:0); Phosphate; Pyrophosphate; Stearoyl-CoA; Water

## References
PMID 3027100, PMID 3755721, PMID 3015943, PMID 1721057, PMID 16682971, PMID 16141072